# Cardiolipin Biosynthesis CL(18:1(9Z)/16:0/20:3(11Z,14Z,17Z)/22:5(4Z,7Z,10Z,13Z,16Z)) (SMP0214159)

Organism: Homo sapiens
Category: Metabolic

## Description
Cardiolipin (CL) is an important component of the inner mitochondrial membrane where it constitutes about 20% of the total lipid composition. It is essential for the optimal function of numerous enzymes that are involved in mitochondrial energy metabolism (Wikipedia). Cardiolipin biosynthesis occurs mainly in the mitochondria, but there also exists an alternative synthesis route for CDP-diacylglycerol that takes place in the endoplasmic reticulum. This second route may supplement this pathway. All membrane-localized enzymes are coloured dark green in the image. First, dihydroxyacetone phosphate (or glycerone phosphate) from glycolysis is used by the cytosolic enzyme glycerol-3-phosphate dehydrogenase [NAD(+)] to synthesize sn-glycerol 3-phosphate. Second, the mitochondrial outer membrane enzyme glycerol-3-phosphate acyltransferase esterifies an acyl-group to the sn-1 position of sn-glycerol 3-phosphate to form 1-acyl-sn-glycerol 3-phosphate (lysophosphatidic acid or LPA). Third, the enzyme 1-acyl-sn-glycerol-3-phosphate acyltransferase converts LPA into phosphatidic acid (PA or 1,2-diacyl-sn-glycerol 3-phosphate) by esterifying an acyl-group to the sn-2 position of the glycerol backbone. PA is then transferred to the inner mitochondrial membrane to continue cardiolipin synthesis. Fourth, magnesium-dependent phosphatidate cytidylyltransferase catalyzes the conversion of PA into CDP-diacylglycerol. Fifth, CDP-diacylglycerol--glycerol-3-phosphate 3-phosphatidyltransferase synthesizes phosphatidylglycerophosphate (PGP). Sixth, phosphatidylglycerophosphatase and protein-tyrosine phosphatase dephosphorylates PGP to form phosphatidylglycerol (PG). Last, cardiolipin synthase catalyzes the synthesis of cardiolipin by transferring a phosphatidyl group from a second CDP-diacylglycerol to PG. It requires a divalent metal cation cofactor.

## Proteins
Glycerol-3-phosphate dehydrogenase [NAD(+)], cytoplasmic (GPD1, P21695); 1-Acyl-sn-glycerol-3-phosphate acyltransferase epsilon (AGPAT5, Q9NUQ2); Phosphatidate cytidylyltransferase 2 (CDS2, O95674); CDP-diacylglycerol--glycerol-3-phosphate 3-phosphatidyltransferase, mitochondrial (PGS1, Q32NB8); Phosphatidylglycerophosphatase and protein-tyrosine phosphatase 1 (PTPMT1, Q8WUK0); Cardiolipin synthase (CRLS1, Q9UJA2); Glycerol-3-phosphate acyltransferase

## Genes in the diagram
GPAM

## Metabolites
CDP-DG(18:1(9Z)/16:0); Coenzyme A; Cytidine monophosphate; Cytidine triphosphate; Dihydroxyacetone phosphate; Glycerol 3-phosphate; Hydrogen Ion; LysoPA(18:1(9Z)/0:0); NAD; NADH; Oleoyl-CoA; PA(18:1(9Z)/16:0); PG(16:0/16:0); PGP(18:1(9Z)/16:0); Phosphate; Pyrophosphate; Water

## Reactions among these elements
1. Cytidine triphosphate + PA(18:1(9Z)/16:0) => Pyrophosphate + CDP-DG(18:1(9Z)/16:0); catalyst: Phosphatidate cytidylyltransferase 2 (CDS2)
2. Dihydroxyacetone phosphate + NADH => Glycerol 3-phosphate + NAD; catalyst: Glycerol-3-phosphate dehydrogenase [NAD(+)], cytoplasmic (GPD1)
3. CDP-DG(18:1(9Z)/16:0) + Glycerol 3-phosphate => PGP(18:1(9Z)/16:0) + Cytidine monophosphate; catalyst: CDP-diacylglycerol--glycerol-3-phosphate 3-phosphatidyltransferase, mitochondrial (PGS1)
4. Oleoyl-CoA + Glycerol 3-phosphate => Coenzyme A + LysoPA(18:1(9Z)/0:0); catalyst: Glycerol-3-phosphate acyltransferase (GPAM), glycerol-3-phosphate acyltransferase

## References
PMID 16678169, PMID 21173190, PMID 22409430, PMID 18238778, PMID 24549054, PMID 7772607, PMID 14702039, PMID 17974005